1737424.61 (emmamglass/ProbioticsAndWomensHealth): Folate biosynthesis
Organism: Blautia massiliensis (ex Durand et al. 2017)
16 reactions and 22 genes.
The model file names no subsystems; reactions are grouped by the subsystem or pathway that their identifiers have in BiGG, VMH, KEGG or MetaCyc, so a group may be only a fragment of its pathway.
The model names genes by KEGG entries, such as blab:EYS05_00265. These are probably homologs, not this organism's own genes.

reaction | equation | compartment | EC | gene rule | PMID
rxn20499_c: Aminodeoxychorismate Synthase | Chorismate + L-Glutamine <-> ADC + L-Glutamate | cytosol | 2.6.1.85 | blab:EYS05_00265 or roa:Pd630_LPD03332 | -
rxn19488_c: 7,8-dihydrofolate synthetase | Dihydropteroate + ATP + L-Glutamate -> Dihydrofolate + ADP + Phosphate + H+ | cytosol | 6.3.2.12, 6.3.2.17 | rum:CK1_18440 or rum:CK1_32570 | -
rxn19071_c: Aminodeoxychorismate Lyase | ADC -> ABEE + Pyruvate + H+ | cytosol | 4.1.3.38 | blab:EYS05_00260 | -
rxn30380_c: (2-amino-4-hydroxy-7,8-dihydropteridin-6-yl)methyl-diphosphate:4-aminobenzoate 2-amino-4-hydroxydihydropteridine-6-methenyltransferase | 2-Amino-4-hydroxy-6-hydroxymethyl-7-8-dihydropteridinediphosphate + ABEE -> PPi + Dihydropteroate | cytosol | 2.5.1.15 | blab:EYS05_15350 | -
rxn30369_c: 2-Amino-4-hydroxy-6-hydroxymethyl-7,8-dihydropteridine:4- | 6-hydroxymethyl dihydropterin + ABEE <-> H2O + Dihydropteroate | cytosol | 2.5.1.15 | blab:EYS05_15350 | -
rxn24829_c: Molybdenum Cofactor Biosynthesis Protein 1 | H2O + GTP -> 8-amino-2,12,12-trihydroxy-4,4a,5a,6,9,10,11,11a,12,12a-decahydro-[1,3,2]dioxaphosphinino[4',5':5,6]pyrano[3,2-g]pteridine 2-oxide + PPi + H+ | cytosol | 4.1.99.18 | pace:A6070_02180 or rob:CK5_01190 or cpy:Cphy_1480 or acit:HPK19_00685 or gah:GAH_00467 or acii:C4901_09700 or blh:BaLi_c39300 or mtuh:I917_06110 or pdx:Psed_5660 or rum:CK1_27520 | -
rxn16824_c: 7-carboxy-7-carbaguanine:ammonia ligase (ADP-forming) | 2-amino-4-oxo-4,7-dihydro-3H-pyrrolo[2,3-d]pyrimidine-5-carboxylate + ATP + NH3 -> 7-Cyano-7-deazaguanine + H2O + ADP + Phosphate + H+ | cytosol | 6.3.4.20 | rum:CK1_29280 | -
rxn00302_c: Gtp 8,9-Hydrolase | H2O + GTP -> Formamidopyrimidine nucleoside triphosphate + H+ | cytosol | 3.5.4.16 | fva:FV113G1_34140 or rum:CK1_08060 | -
rxn03419_c: Formamidopyrimidine Nucleoside Triphosphate Amidohydrolase | H2O + Formamidopyrimidine nucleoside triphosphate <-> 2,5-Diaminopyrimidine nucleoside triphosphate + Formate + H+ | cytosol | 3.5.4.16 | fva:FV113G1_34140 or rum:CK1_08060 | -
rxn03421_c: 2,5-Diaminopyrimidine Nucleoside Triphosphate Mutase | 2,5-Diaminopyrimidine nucleoside triphosphate <-> 2,5-Diamino-6-(5'-triphosphoryl-3',4'-trihydroxy-2'-oxopentyl)- amino-4-oxopyrimidine | cytosol | 3.5.4.16 | fva:FV113G1_34140 or rum:CK1_08060 | -
rxn03174_c: 2-Amino-4-Hydroxy-6-(Erythro-1,2,3-Trihydroxypropyl) Dihydropteridine Triphosphate Hydrolase | 2,5-Diamino-6-(5'-triphosphoryl-3',4'-trihydroxy-2'-oxopentyl)- amino-4-oxopyrimidine -> H2O + 7,8-Dihydroneopterin 3'-triphosphate | cytosol | 3.5.4.16 | fva:FV113G1_34140 or rum:CK1_08060 | -
rxn03167_c: 2-Amino-4-Hydroxy-6-(Erythro-1,2,3-Trihydroxypropyl) Dihydropteridine Triphosphate Phosphohydrolase (Alkaline Optimum) | 7,8-Dihydroneopterin 3'-triphosphate + 3 H2O -> Dihydroneopterin + 3 Phosphate + 2 H+ | cytosol | 3.1.3.1 | pmo:Pmob_1448 | -
rxn30368_c: Dihydroneopterin Aldolase | Dihydroneopterin <-> Glycolaldehyde + 6-hydroxymethyl dihydropterin | cytosol | 4.1.2.25 | rum:CK1_08030 | -
rxn30396_c: 2-amino-4-hydroxy-6-hydroxymethyldihydropteridine diphosphokinase | ATP + 6-hydroxymethyl dihydropterin <-> AMP + 2 H+ + 2-Amino-4-hydroxy-6-hydroxymethyl-7-8-dihydropteridinediphosphate | cytosol | 2.7.6.3 | rum:CK1_08030 | -
rxn02986_c: 2-Amino-4-Hydroxy-6-(Erythro-1,2,3-Trihydroxypropyl) Dihydropteridine Triphosphate Lyase | 7,8-Dihydroneopterin 3'-triphosphate <-> 6-Pyruvoyltetrahydropterin + Triphosphate | cytosol | 4.2.3.12 | blab:EYS05_05200 | -
rxn16806_c: 7,8-Dihydroneopterin 3'-Triphosphate Acetaldehyde-Lyase (6-Carboxy-5,6,7,8-Tetrahydropterin And Triphosphate-Forming) | H2O + 7,8-Dihydroneopterin 3'-triphosphate <-> 2-amino-4-oxo-3,4,5,6,7,8-hexahydropteridine-6-carboxylate + H+ + Acetaldehyde + Triphosphate | cytosol | 4.1.2.50 | blab:EYS05_05200 | -